One subsystem of Gut microbiome atlas model msp_0017, a genome-scale metabolic model of Roseburia intestinalis (metagenomic species pangenome msp_0017): 10 reactions.
The model file names no subsystems; reactions are grouped by the subsystem or pathway that their identifiers have in BiGG, VMH, KEGG or MetaCyc, so a group may be only a fragment of its pathway.

- NAD + CoA + Acetaldehyde -> NADH + Acetyl-CoA + H+ in the cytosol. acetaldehyde:NAD+ oxidoreductase (CoA-acetylating) (EC 1.2.1.10), no gene assigned.
- 2-Oxoglutarate + L-Phenylalanine <-> L-Glutamate + Phenylpyruvate in the cytosol. L-Phenylalanine:2-oxoglutarate aminotransferase (EC 2.6.1.1, 2.6.1.1, 2.6.1.9, 2.6.1.5, 2.6.1.57, 2.6.1.58, 2.6.1.9), no gene assigned.
- Pyruvate + Acetaldehyde <-> 4-Hydroxy-2-oxovalerate in the cytosol. 4-hydroxy-2-oxopentanoate pyruvate-lyase (EC 4.1.3.39), no gene assigned.
- S-Adenosyl-L-methionine + Caffeoyl-CoA -> S-Adenosyl-homocysteine + H+ + Feruloyl-CoA in the cytosol. S-Adenosyl-L-methionine:caffeoyl-CoA 3-O-methyltransferase (EC 2.1.1.104), no gene assigned.
- NADH + H+ + (E)-Cinnamate -> NAD + Phenylpropanoate in the cytosol. Phenylpropanoate:NAD+ delta2-oxidoreductase (EC 1.3.1.31), no gene assigned.
- H2O + H+ + 2-Phenylacetamide <-> NH3 + PACT in the cytosol. 2-phenylacetamide amidohydrolase (EC 3.5.1.4), no gene assigned.
- ATP + CoA + PACT -> PPi + AMP + Phenylacetyl-CoA in the cytosol. Phenylacetate:CoA ligase (EC 6.2.1.30), no gene assigned.
- H2O + 2-Hydroxy-6-oxonona-2,4-diene-1,9-dioate -> Succinate + H+ + Oxopent-4-enoate in the cytosol. 2-hydroxy-6-ketonona-2,4-dienedioic acid hydrolase (EC 3.7.1.-), no gene assigned.
- H2O + 2-Hydroxy-6-ketononatrienedioate -> H+ + Fumarate + Oxopent-4-enoate in the cytosol. 2-hydroxy-6-ketononotrienedioate hydrolase (EC 3.7.1.-), no gene assigned.
- NADH + H+ + 3-Oxoadipyl-CoA -> NAD + (3S)-3-Hydroxyadipyl-CoA in the cytosol. (S)-3-hydroxyacyl-CoA:NAD+ oxidoreductase (EC 1.1.1.35), no gene assigned.

Subsystem: Phenylalanine metabolism